AGORA2 Streptococcus mutans NLML1: Vitamin B2 metabolism
Organism: Streptococcus mutans NLML1
6 reactions and 10 genes.

1. Ferroxidase, EC 1.16.3.1
   4 Fe2+ + 4 H+ + O2 → 4 Fe3+ + 2 H2O  (cytosol)
   Genes: SMU89_RS07655

2. GTP diphosphokinase, EC 2.7.6.5
   ATP + GTP → AMP + Guanosine 3-diphosphate 5-triphosphate + H+  (cytosol)
   Genes: SMU89_RS02330 or (SMU89_RS08180 or yjbM [WP_002262292.1] or SMU89_RS02045 or WP_002265054.1)

3. 5-Nucleotidase (dTMP), EC 3.1.3.35, 3.1.3.5, 3.1.3.89
   H2O + NMN → phosphate + N-Ribosylnicotinamide  (cytosol)
   Genes: SMU89_RS00385

4. Riboflavin Kinase, EC 2.7.1.26
   ATP + Riboflavin → ADP + FMN + H+  (cytosol)
   Genes: 857114.3.15_17_19.peg

5. FMN Adenylyltransferase, EC 2.7.7.2
   ATP + FMN + H+ → FAD + Diphosphate  (cytosol)
   Genes: 857114.3.15_17_19.peg

6. FMN reductase, EC 1.5.1.29
   FMN + H+ + NADH → Reduced FMN + NAD+  (cytosol)
   Genes: WP_002269739.1 or I6L88_RS03975 [WP_002262251.1]